One subsystem of blankName (saracardoso/Metabolic_Models), a genome-scale metabolic model of Homo sapiens: 29 reactions and 23 genes.

reaction | equation | compartment | EC | gene rule | PMID
MAR01945 | H+ + NADPH + O2 + pregnenolone -> 17alpha-hydroxypregnenolone + H2O + NADP+ | endoplasmic reticulum | 1.14.99.9 | CYP17A1 | - Closed in the default model.
MAR01960 | 17alpha-hydroxypregnenolone + NADPH + O2 -> acetate + dehydroepiandrosterone + H2O + NADP+ | endoplasmic reticulum | 1.14.99.- | CYP17A1 or BCO2 | 7578007, 10049998, 7578007, 10049998 Closed in the default model.
MAR01968 | dehydroepiandrosterone + NAD+ -> 5-androstene-3,17-dione + H+ + NADH | endoplasmic reticulum | 1.1.1.145 | HSD3B1 or HSD3B2 | - Closed in the default model.
MAR01971 | 5-androstene-3,17-dione + H+ + NAD+ -> 4-androstene-3,17-dione + NADH | endoplasmic reticulum | 5.3.3.1 | HSD3B1 or HSD3B2 | 2243100, 9536209 Closed in the default model.
MAR01974 | 4-androstene-3,17-dione + H+ + NADPH -> NADP+ + testosterone | endoplasmic reticulum | 1.1.1.62, 1.1.1.64 | HSD17B6 or HSD17B2 or HSD17B1 or HSD17B3 or HSD17B7 or HSD17B12 or AKR1C3 or HSD17B11 or HSD17B8 | 10049998 Closed in the default model.
MAR01977 | H+ + NADPH + testosterone -> 5-alpha-dihydrotestosterone + NADP+ | endoplasmic reticulum | 1.3.1.22 | SRD5A3 or SRD5A1 or SRD5A2 | 2339109, 1944596, 9208814, 17986282, 9536209 Closed in the default model.
MAR02015 | 4-androstene-3,17-dione + H+ + NADPH -> 5alpha-androstane-3,17-dione + NADP+ | endoplasmic reticulum | 1.3.1.22 | SRD5A3 or SRD5A1 or SRD5A2 | - Closed in the default model.
MAR02017 | 5alpha-androstane-3,17-dione + H+ + NADH -> androsterone + NAD+ | endoplasmic reticulum | 1.1.1.209, 1.1.1.213, 1.1.1.50 | AKR1C2 or AKR1C1 or AKR1C3 or AKR1C4 | - Closed in the default model.
MAR02019 | 5alpha-androstane-3,17-dione + H+ + NADPH -> androsterone + NADP+ | endoplasmic reticulum | 1.1.1.209, 1.1.1.213, 1.1.1.50 | AKR1C2 or AKR1C1 or AKR1C3 or AKR1C4 | - Closed in the default model.
MAR02020 | androsterone sulfate + H2O <-> androsterone + H+ + sulfate | cytosol | 3.1.6.2 | STS | 2969800
MAR02025 | 5-alpha-dihydrotestosterone + H+ + sulfate <-> 5alpha-dihydrotestosterone-sulfate + H2O | cytosol | 3.1.6.2 | STS | 11886493
MAR01944 | H+ + NADPH + O2 + pregnenolone -> 17alpha-hydroxypregnenolone + H2O + NADP+ | cytosol | 1.14.99.9 | CYP17A1 | 10406467
MAR01958 | 17alpha-hydroxypregnenolone + 2 H+ + 2 NADPH + O2 -> acetaldehyde + dehydroepiandrosterone + 2 H2O + 2 NADP+ | cytosol | 4.1.2.30 | CYP17A1 | 10406467, 9536209
MAR01967 | dehydroepiandrosterone + NAD+ -> 5-androstene-3,17-dione + H+ + NADH | cytosol | 1.1.1.145 | HSD3B1 or HSD3B2 | - Closed in the default model.
MAR01970 | 5-androstene-3,17-dione + H+ + NAD+ -> 4-androstene-3,17-dione + NADH | cytosol | 5.3.3.1 | HSD3B1 or HSD3B2 | 2243100, 9536209 Closed in the default model.
MAR01973 | 4-androstene-3,17-dione + H+ + NADPH -> NADP+ + testosterone | cytosol | 1.1.1.62, 1.1.1.64 | HSD17B6 or HSD17B2 or HSD17B1 or HSD17B3 or HSD17B7 or HSD17B12 or AKR1C3 or HSD17B11 or HSD17B8 | 2197970, 8547185, 8075637, 9536209, 10049998
MAR01976 | H+ + NADPH + testosterone -> 5-alpha-dihydrotestosterone + NADP+ | cytosol | 1.3.1.22 | SRD5A3 or SRD5A1 or SRD5A2 | 2339109, 1944596, 9208814, 17986282, 9536209 Closed in the default model.
MAR01978 | 5-alpha-dihydrotestosterone + H+ + NADPH <-> 5alpha-androstane-3alpha,17beta-diol + NADP+ | cytosol | 1.1.1.50 | AKR1C4 | 11134149, 10487690
MAR02014 | 4-androstene-3,17-dione + H+ + NADPH <-> 5alpha-androstane-3,17-dione + NADP+ | cytosol | 1.3.1.3, 1.3.99.6 | AKR1D1 | -
MAR02016 | 5alpha-androstane-3,17-dione + H+ + NADH -> androsterone + NAD+ | cytosol | 1.1.1.209, 1.1.1.213, 1.1.1.50 | AKR1C2 or AKR1C1 or AKR1C3 or AKR1C4 | - Closed in the default model.
MAR02018 | 5alpha-androstane-3,17-dione + H+ + NADPH -> androsterone + NADP+ | cytosol | 1.1.1.209, 1.1.1.213, 1.1.1.50 | AKR1C2 or AKR1C1 or AKR1C3 or AKR1C4 | -
MAR01969 | dehydroepiandrosterone + PAPS -> dehydroepiandrosterone sulfate + H+ + PAP | cytosol | 2.8.2.4 | SULT1E1 | 7589785, 10049998
MAR01959 | 17alpha-hydroxypregnenolone + NADPH + O2 -> acetate + dehydroepiandrosterone + H2O + NADP+ | cytosol | 1.14.99.- | CYP17A1 or BCO2 | 7578007, 10049998, 7578007, 10049998 Closed in the default model.
MAR01962 | 17alpha-hydroxypregnenolone + PAPS -> 17alpha-hydroxypregnenolone sulfate + H+ + PAP | cytosol | 2.8.2.2 | SULT2B1 | 1606923, 10049998
MAR01963 | 17alpha-hydroxypregnenolone sulfate + H2O -> 17alpha-hydroxypregnenolone + H+ + sulfate | cytosol | 3.1.6.2 | STS | 1606923, 10049998 Closed in the default model.
MAR01982 | 17alpha-hydroxypregnenolone + NAD+ -> H+ + NADH + pregn-5-ene-3,20-dione-17-ol | cytosol | 1.1.1.145 | HSD3B1 or HSD3B2 | 2243100, 2770297, 1944309, 12832414 Closed in the default model.
MAR01983 | pregn-5-ene-3,20-dione-17-ol -> 17alpha-hydroxyprogesterone | cytosol | 5.3.3.1 | HSD3B1 or HSD3B2 | 2243100 Closed in the default model.
MAR01952 | PAPS + pregnenolone -> H+ + PAP + pregnenolone sulfate | cytosol | 2.8.2.2 | SULT2B1 | -
MAR01953 | H2O + pregnenolone sulfate -> H+ + pregnenolone + sulfate | cytosol | 3.1.6.2 | STS | 10049998, 1606923 Closed in the default model.

Genes: CYP17A1, SULT2B1, STS, BCO2, HSD3B1, HSD3B2, SULT1E1, HSD17B6, HSD17B2, HSD17B1, HSD17B3, HSD17B7, HSD17B12, AKR1C3, HSD17B11, HSD17B8, SRD5A3, SRD5A1, SRD5A2, AKR1C4, AKR1D1, AKR1C2, AKR1C1

Subsystem: Androgen metabolism